Path2Models BMID000000142438: Glucosinolate biosynthesis
Organism: Streptococcus intermedius (strain JTH08)
3 reactions and 2 genes.
The model assigns no subsystems; reactions are grouped by the KEGG pathway of their KEGG reaction, so a group may be only a fragment of its pathway. Arrows are two-way because the pipeline did not curate directions.

- 3-methyl-2-oxobutanoate + L-glutamate <-> L-valine zwitterion + 2-oxoglutarate in the intracellular. L-Valine:2-oxoglutarate aminotransferase (EC 2.6.1.42, 2.6.1.6), encoded by SCIM_0826 or SCIM_1285.
- 2-oxoglutarate + L-isoleucine zwitterion <-> (S)-3-methyl-2-oxovalerate + L-glutamate in the intracellular. L-Isoleucine:2-oxoglutarate aminotransferase (EC 2.6.1.42, 2.6.1.67), encoded by SCIM_0826.
- 4-methyl-2-oxopentanoate + L-glutamate <-> L-leucine zwitterion + 2-oxoglutarate in the intracellular. L-Leucine:2-oxoglutarate aminotransferase (EC 2.6.1.42, 2.6.1.6, 2.6.1.67), encoded by SCIM_0826.